BiGGr 316435_10: Histidine Metabolism
Organism: Escherichia coli Nissle 1917 (genome 316435.10)
10 reactions and 9 genes.
The model file names no subsystems; reactions are grouped by the subsystem or pathway that their identifiers have in BiGG, VMH, KEGG or MetaCyc, so a group may be only a fragment of its pathway.

reaction | equation | compartment | EC | gene rule | PMID
PRPPS: phosphoribosylpyrophosphate synthetase | ATP(4-) + D-ribofuranose 5-phosphate(2-) ⇌ adenosine 5'-monophosphate(2-) + hydron + 5-O-phosphonato-alpha-D-ribofuranosyl diphosphate(5-) | cytosol | 2.7.6.1 | OOFGMAPI_01399 | -
ATPPRT: ATP phosphoribosyltransferase | ATP(4-) + 5-O-phosphonato-alpha-D-ribofuranosyl diphosphate(5-) → diphosphate(3-) + 1-(5-phospho-beta-D-ribosyl)-ATP(6-) | cytosol | 2.4.2.17 | OOFGMAPI_02279 | -
PRATPP: phosphoribosyl-ATP pyrophosphatase | H2O + 1-(5-phospho-beta-D-ribosyl)-ATP(6-) → hydron + diphosphate(3-) + 1-(5-phosphonato-beta-D-ribosyl)-5'-AMP(4-) | cytosol | 3.6.1.31 | OOFGMAPI_02286 | -
PRAMPC_1: phosphoribosyl-AMP cyclohydrolase | H2O + 1-(5-phosphonato-beta-D-ribosyl)-5'-AMP(4-) → 1-(5-phospho-beta-D-ribosyl)-5-[(5-phospho-beta-D-ribosylamino)methylideneamino]imidazole-4-carboxamide(4-) | cytosol | 3.5.4.19 | OOFGMAPI_02286 | -
PRMICI: 1-(5-phosphoribosyl)-5-[(5-phosphoribosylamino)methylideneamino)imidazole-4-carboxamide isomerase | 1-(5-phospho-beta-D-ribosyl)-5-[(5-phospho-beta-D-ribosylamino)methylideneamino]imidazole-4-carboxamide(4-) ⇌ 5-[(5-phospho-1-deoxy-D-ribulos-1-ylimino)methylamino]-1-(5-phospho-beta-D-ribosyl)imidazole-4-carboxamide(4-) | cytosol | 5.3.1.16 | OOFGMAPI_02284 | -
IG3PS: Imidazole-glycerol-3-phosphate synthase | L-glutamine + 5-[(5-phospho-1-deoxy-D-ribulos-1-ylimino)methylamino]-1-(5-phospho-beta-D-ribosyl)imidazole-4-carboxamide(4-) → 5-amino-1-(5-phospho-D-ribosyl)imidazole-4-carboxamide(2-) + D-erythro-1-(imidazol-4-yl)glycerol 3-phosphate(2-) + L-glutamate(1-) + hydron | cytosol | 2.4.2.-, 4.1.3.-, 4.3.2. | OOFGMAPI_02283 and OOFGMAPI_02285 | -
IGPDH: imidazoleglycerol-phosphate dehydratase | D-erythro-1-(imidazol-4-yl)glycerol 3-phosphate(2-) → H2O + 3-(imidazol-4-yl)-2-oxopropyl phosphate(2-) | cytosol | 4.2.1.19 | OOFGMAPI_02282 | -
HSTPT: histidinol-phosphate transaminase | L-glutamate(1-) + 3-(imidazol-4-yl)-2-oxopropyl phosphate(2-) → 2-oxoglutarate(2-) + L-histidinol phosphate(1-) | cytosol | 2.6.1.9 | OOFGMAPI_02281 | -
HISTP_1: histidinol-phosphatase | H2O + L-histidinol phosphate(1-) → L-histidinol(1+) + phosphate | cytosol | - | OOFGMAPI_02282 | -
HISTD: histidinol dehydrogenase | H2O + L-histidinol(1+) + 2 NAD(1-) → 3 hydron + L-histidine zwitterion + 2 NADH(2-) | cytosol | 1.1.1.23 | OOFGMAPI_02280 | -

Genes: OOFGMAPI_02279, OOFGMAPI_02280, OOFGMAPI_02282, OOFGMAPI_01399, OOFGMAPI_02286, OOFGMAPI_02284, OOFGMAPI_02281, OOFGMAPI_02283, OOFGMAPI_02285